SRR9206304.asm1 (Gibbons-Lab/2021_microbiome_course_data): Anaplerotic Reactions
Organism: an organism or community that the file does not name
4 reactions and 4 genes.
The model file names no subsystems; reactions are grouped by the subsystem or pathway that their identifiers have in BiGG, VMH, KEGG or MetaCyc, so a group may be only a fragment of its pathway.

1. Malic enzyme (NAD), EC 1.1.1.38, 1.1.1.39
   L-Malate + Nicotinamide adenine dinucleotide -> CO2 + Nicotinamide adenine dinucleotide - reduced + Pyruvate  (cytosol)
   Genes: k141_207_17

2. Malic enzyme (NADP), EC 1.1.1.40
   L-Malate + Nicotinamide adenine dinucleotide phosphate -> CO2 + Nicotinamide adenine dinucleotide phosphate - reduced + Pyruvate  (cytosol)
   Genes: k141_207_17

3. Inorganic diphosphatase, EC 3.6.1.1
   H2O + Diphosphate -> H+ + 2 Phosphate  (cytosol)
   Genes: k141_115_21 or k141_248_50

4. Phosphoenolpyruvate carboxykinase, EC 4.1.1.49
   ATP + Oxaloacetate -> ADP + CO2 + Phosphoenolpyruvate  (cytosol)
   Genes: k141_221_11